AGORA2 Streptococcus agalactiae GB00901: Cell wall biosynthesis
Organism: Streptococcus agalactiae GB00901
60 reactions and 33 genes.

1. R07384 (CDPEAS)
   CMP + 2 proton + Plasmenylethanolamine ⇌ 1-Alkenyl-2-acylglycerol + CDP-ethanolamine(1-)  (cytosol)
   Genes: SAG0353_RS113980 or mraY [WP_000480020.1]

2. CDP-glycerol polyglycerophosphate glycerophosphotransferase (CDPGLYCGPT)
   N-Acetyl-beta-D-mannosaminyl-1,4-N-acetyl-D- glucosaminyldiphosphoundecaprenol + 45 CDPglycerol ⇌ 45 CMP + 45 proton + Prenol-45n teichoic acid  (cytosol)

3. D-alanine-polyphosphoribitol ligase (ALAPGPL)
   45 D-alanine + 45 ATP + Prenol-45n teichoic acid → 45 AMP + 45 Water + 45 Diphosphate + Prenol-45n teichoic acid-alanine substituted  (cytosol)
   Genes: (SAG0353_RS120810 or dltC [WP_000351975.1]) and SAG0353_RS120800 and SAG0353_RS120815 and SAG0353_RS120805

4. Teichoic acid D-alanine substituted export (TECAAE)
   Peptidoglycan polymer (n-1 subunits) + Prenol-45n teichoic acid-alanine substituted ⇌ glycerol teichoic acid (n=45), linked, D-ala substituted + Undecaprenyl phosphate  (cytosol)

5. UDP-N-acetylglucosamine:undecaprenylphosphate N-acetylglucosamine -1-phosphate transferase (ACGAMT), EC 2.7.8.33
   UDP-N-acetyl-alpha-D-glucosamine(2-) + Undecaprenyl phosphate → UMP + Undecaprenyl diphospho N-acetyl-glucosamine  (cytosol)
   Genes: SAG0353_RS114280

6. Minor teichoic acid synthesis (n=30) (TECA4S)
   Water + 30 UDP-N-acetyl-D-galactosamine(2-) + 30 UDPglucose ⇌ minor teichoic acid (acetylgalactosamine glucose phosphate, n=30) + 30 UDP + 30 UMP  (cytosol)

7. phospho-N-acetylmuramoyl-pentapeptide-transferase (gamma-glutamate) (PAPPT2), EC 2.7.8.13
   UDP-N-acetylmuramoyl-L-alanyl-gamma-D-glutamyl-L-lysyl-D-alanyl-D-alanine + Undecaprenyl phosphate → Undecaprenyl-diphospho-N-acetylmuramoyl-L-alanyl-gamma-D-glutamyl-L-lysyl-D-alanyl-D-alanine + UMP  (cytosol)
   Genes: SAG0353_RS113980 or mraY [WP_000480020.1]

8. UDP-N-acetylglucosamine-N-acetylmuramyl-(pentapeptide)pyrophosphoryl-undecaprenol N-acetylglucosamine transferase (UAGPT2), EC 2.4.1.227
   Undecaprenyl-diphospho-N-acetylmuramoyl-L-alanyl-gamma-D-glutamyl-L-lysyl-D-alanyl-D-alanine + UDP-N-acetyl-alpha-D-glucosamine(2-) → proton + Undecaprenyl-diphospho-N-acetylmuramoyl-(N-acetylglucosamine)-L-alanyl-gamma-D-glutamyl-L-lysyl-D-alanyl-D-alanine + UDP  (cytosol)
   Genes: SAG0353_RS112915 or QOR44_RS02635 [WP_000516700.1]

9. glutamine synthetase (uaaGgla) (GLNSP2), EC 6.3.1.2
   ATP + Ammonium + Undecaprenyl-diphospho-N-acetylmuramoyl-(N-acetylglucosamine)-L-alanyl-gamma-D-glutamyl-L-lysyl-D-alanyl-D-alanine → ADP + proton + hydrogenphosphate + Undecaprenyl-diphospho-N-acetylmuramoyl-(N-acetylglucosamine)-L-alanyl-D-isoglutaminyl-L-lysyl-D-alanyl-D-alanine  (cytosol)
   Genes: SAG0353_RS120935

10. phospho-N-acetylmuramoyl-pentapeptide-transferase (meso-2,6-diaminopimelate) (PAPPT3), EC 2.7.8.13
   Undecaprenyl phosphate + UDP-N-acetylmuramoyl-L-alanyl-D-glutamyl-meso-2,6-diaminopimeloyl-D-alanyl-D-alanine → Undecaprenyl-diphospho-N-acetylmuramoyl-L-alanyl-D-glutamyl-meso-2,6-diaminopimeloyl-D-alanyl-D-alanine + UMP  (cytosol)
   Genes: mraY [WP_000480020.1] or SAG0353_RS113980

11. UDP-N-acetylglucosamine-N-acetylmuramyl-(pentapeptide)pyrophosphoryl-undecaprenol N-acetylglucosamine transferase (UAGPT3), EC 2.4.1.227
   UDP-N-acetyl-alpha-D-glucosamine(2-) + Undecaprenyl-diphospho-N-acetylmuramoyl-L-alanyl-D-glutamyl-meso-2,6-diaminopimeloyl-D-alanyl-D-alanine → proton + Undecaprenyl-diphospho-N-acetylmuramoyl-(N-acetylglucosamine)-L-ala-D-glu-meso-2,6-diaminopimeloyl-D-ala-D-ala + UDP  (cytosol)
   Genes: QOR44_RS02635 [WP_000516700.1] or SAG0353_RS112915

12. glutamine synthetase (uaagmda) (GLNSP3), EC 6.3.1.2
   ATP + Ammonium + Undecaprenyl-diphospho-N-acetylmuramoyl-(N-acetylglucosamine)-L-ala-D-glu-meso-2,6-diaminopimeloyl-D-ala-D-ala → ADP + proton + hydrogenphosphate + Undecaprenyl-diphospho-N-acetylmuramoyl-(N-acetylglucosamine)-L-alanyl-D-glutaminyl-meso-2,6-diaminopimeloyl-D-alanyl-D-alanine  (cytosol)
   Genes: SAG0353_RS120935

13. Peptidoglycan subunit synthesis (PEPGLY)
   Peptidoglycan polymer (n-1 subunits) + proton + Undecaprenyl-diphospho-N-acetylmuramoyl-(N-acetylglucosamine)-L-ala-D-glu-meso-2,6-diaminopimeloyl-D-ala-D-ala → Peptidoglycan polymer (n subunits) + Carbon dioxide + Undecaprenyl diphosphate  (cytosol)
   Genes: SAG0353_RS119905 or SAG0353_RS114030 or SAG0353_RS114715

14. undecaprenyl-diphosphatase (UDCPDP), EC 3.6.1.27
   Water + Undecaprenyl diphosphate → proton + hydrogenphosphate + Undecaprenyl phosphate  (cytosol)
   Genes: WP_000905327.1 or SAG0353_RS114290

15. Teichoic acid glucose substituted export (TECAGE)
   Peptidoglycan polymer (n-1 subunits) + Prenol-45n teichoic acid-glucose substituted ⇌ glycerol teichoic acid (n=45), linked, glucose substituted + Undecaprenyl phosphate  (cytosol)

16. Teichoic acid unsubstituted export (TECAUE)
   Peptidoglycan polymer (n-1 subunits) + Prenol-45n teichoic acid ⇌ glycerol teichoic acid (n=45), linked, unsubstituted + Undecaprenyl phosphate  (cytosol)

17. Polyglycerol-phosphate alpha-glucosyltransferase (PGPGT)
   Prenol-45n teichoic acid + 45 UDPglucose ⇌ 45 proton + Prenol-45n teichoic acid-glucose substituted + 45 UDP  (cytosol)

18. Ethanolamine ammonia-lyase (ETHAAL), EC 4.3.1.7
   Ethanolamine → Acetaldehyde + Ammonium  (cytosol)
   Genes: WP_000572887.1 or SAG0353_RS118580

19. glucosamine-1-phosphate N-acetyltransferase (G1PACT), EC 2.3.1.157
   Acetyl-CoA + D-Glucosamine 1-phosphate → N-Acetyl-D-glucosamine 1-phosphate + Coenzyme A + proton  (cytosol)
   Genes: 1154944.3.1246_5_4.peg

20. glutamine synthetase (uaaAgld) (GLNSP1), EC 6.3.1.2
   ATP + Ammonium + Undecaprenyl-diphospho-N-acetylmuramoyl-(N-acetylglucosamine)-L-alanyl-D-glutamyl-L-lysyl-D-alanyl-D-alanine → ADP + proton + hydrogenphosphate + Undecaprenyl-diphospho-N-acetylmuramoyl-(N-acetylglucosamine)-L-alanyl-D-glutaminyl-L-lysyl-D-alanyl-D-alanine  (cytosol)
   Genes: SAG0353_RS120935

21. Hexadecanoyl(palmitoyl)-glycerol-3-phosphate O-acyltransferase (HDG3PACT)
   Glycerol 3-phosphate + fa6coa,Iso-C16:0 CoA Isohexadecanoyl-CoA ⇌ 1-hexadecanoyl-sn-glycerol 3-phosphate + Coenzyme A  (cytosol)
   Genes: WP_001021319.1 or (SAG0353_RS113525 and SAG0353_RS118705)

22. isoheptadecanoyl-UDP-glucosyltransferase (monoglucosyl) (IHDUDPMG)
   1,2-Diisoheptadecanoyl-sn-glycerol + UDPglucose ⇌ proton + Monoglucosyl-1,2 diisoheptadecanoylglycerol + UDP  (cytosol)

23. isoheptadecanoyl-UDP-glucosyltransferase (diglucosyl) (IHDUDPG)
   Monoglucosyl-1,2 diisoheptadecanoylglycerol + UDPglucose ⇌ Diglucosyl-1,2 diisoheptadecanoylglycerol + proton + UDP  (cytosol)

24. isoheptadecanoyl-lipoteichoic acid synthesis (n=24), linked, unsubstituted (TECA1SI17), EC 2.7.8.12
   24 CDPglycerol + Diglucosyl-1,2 diisoheptadecanoylglycerol ⇌ 24 CMP + 24 proton + Isoheptadecanoyllipoteichoic acid (n=24), linked, unsubstituted  (cytosol)

25. Isoheptadecanoyl-lipoteichoic acid synthesis n=24 linked glucose substituted (TECA2SI17)
   Isoheptadecanoyllipoteichoic acid (n=24), linked, unsubstituted + 24 UDPglucose ⇌ 24 proton + Isoheptadecanoyllipoteichoic acid (n=24), linked, glucose substituted + 24 UDP  (cytosol)

26. Isoheptadecanoyl-lipoteichoic acid synthesis n=24 unlinked D-alanine substituted (TECA3SI17)
   24 D-alanine + 24 ATP + Isoheptadecanoyllipoteichoic acid (n=24), linked, unsubstituted → 24 AMP + 24 Water + Isoheptadecanoyllipoteichoic acid (n=24), linked, D-alanine substituted + 24 Diphosphate  (cytosol)
   Genes: SAG0353_RS120815

27. isoheptadecanoyl-lipoteichoic acid synthesis (n=24), linked, N-acetylglucosamine substituted (TECA5SI17), EC 2.7.8.-
   Isoheptadecanoyllipoteichoic acid (n=24), linked, unsubstituted + 24 UDP-N-acetyl-alpha-D-glucosamine(2-) ⇌ 24 proton + Isoheptadecanoyllipoteichoic acid (n=24), linked, N-acetyl-D-glucosamine + 24 UDP  (cytosol)
   Genes: SAG0353_RS114280

28. phosphoglucosamine mutase (PGAMT), EC 5.4.2.10
   D-Glucosamine 1-phosphate ⇌ D-Glucosamine 6-phosphate  (cytosol)
   Genes: 1154944.3.1046_3.peg

29. Stearoyl-glycerol-3-phosphate O-acyltransferase (SGAT)
   Glycerol 3-phosphate + Stearoyl-CoA (n-C18:0CoA) → 1-octadecanoyl-sn-glycerol 3-phosphate + Coenzyme A  (cytosol)
   Genes: WP_001021319.1 or (SAG0353_RS113525 and SAG0353_RS118705)

30. Stearoyl-UDP-glucosyltransferase monoglucosyl (SUDPMGT)
   1,2-Diacyl-sn-glycerol (dioctadecanoyl, n-C18:0) + UDPglucose → proton + Monoglucosyl-1,2 distearoylglycerol + UDP  (cytosol)

31. Stearoyl-UDP-glucosyltransferase diglucosyl (SUDPDGT)
   Monoglucosyl-1,2 distearoylglycerol + UDPglucose → Diglucosyl-1,2 distearoylglycerol + proton + UDP  (cytosol)

32. stearoyl-lipoteichoic acid synthesis (n=24), linked, unsubstituted (TECA1S180), EC 2.7.8.12
   24 CDPglycerol + Diglucosyl-1,2 distearoylglycerol ⇌ 24 CMP + 24 proton + Stearoyllipoteichoic acid (n=24), linked, unsubstituted  (cytosol)

33. Stearoyl-lipoteichoic acsd synthesis n=24 linked glucose substituted (TECA2S180)
   Stearoyllipoteichoic acid (n=24), linked, unsubstituted + 24 UDPglucose ⇌ 24 proton + Stearoyllipoteichoic acid (n=24), linked, glucose substituted + 24 UDP  (cytosol)

34. Stearoyl-lipoteichoic acid synthesis n=24 unlinked D-alanine substituted (TECA3S180)
   24 D-alanine + 24 ATP + Stearoyllipoteichoic acid (n=24), linked, unsubstituted → 24 AMP + 24 Water + 24 Diphosphate + Stearoyllipoteichoic acid (n=24), linked, D-alanine substituted  (cytosol)
   Genes: SAG0353_RS120815

35. stearoyl-lipoteichoic acid synthesis (n=24), linked, N-acetylglucosamine substituted (TECA5S180), EC 2.7.8.-
   Stearoyllipoteichoic acid (n=24), linked, unsubstituted + 24 UDP-N-acetyl-alpha-D-glucosamine(2-) ⇌ 24 proton + Stearoyllipoteichoic acid (n=24), linked, N-acetyl-D-glucosamine + 24 UDP  (cytosol)
   Genes: SAG0353_RS114280

36. Tetradecanoyl-CoA(myristoyl)-glycerol-3-phosphate O-acyltransferase (TDG3PACT)
   Glycerol 3-phosphate + Tetradecanoyl-CoA (n-C14:0CoA) ⇌ 1-tetradecanoyl-sn-glycerol 3-phosphate + Coenzyme A  (cytosol)
   Genes: WP_001021319.1 or (SAG0353_RS113525 and SAG0353_RS118705)

37. DTDP-4-Dehydrorhamnose 3, 5-Epimerase (TDPDRE), EC 5.1.3.13
   dTDP-4-dehydro-6-deoxy-alpha-D-glucose(2-) → dTDP-4-dehydro-6-deoxy-L-mannose(2-)  (cytosol)
   Genes: SAG0353_RS112160 or WP_000139158.1

38. anteisoheptadecanoyl-lipoteichoic acid synthesis (n=24), linked, unsubstituted (TECA1SAI17), EC 2.7.8.12
   24 CDPglycerol + Diglucosyl-1,2 dianteisoheptadecanoylglycerol ⇌ Anteisoheptadecanoyllipoteichoic acid (n=24), linked, unsubstituted + 24 CMP + 24 proton  (cytosol)

39. Anteisoheptadecanoyl-lipoteichoic acid synthesis n=24 linked glucose substituted (TECA2SAI17)
   Anteisoheptadecanoyllipoteichoic acid (n=24), linked, unsubstituted + 24 UDPglucose ⇌ Anteisoheptadecanoyllipoteichoic acid (n=24), linked, glucose substituted + 24 proton + 24 UDP  (cytosol)

40. Anteisoheptadecanoyl-lipoteichoic acid synthesis n=24 unlinked D-alanine substituted (TECA3SAI17)
   Anteisoheptadecanoyllipoteichoic acid (n=24), linked, unsubstituted + 24 D-alanine + 24 ATP → Anteisoheptadecanoyllipoteichoic acid (n=24), linked, D-alanine substituted + 24 AMP + 24 Water + 24 Diphosphate  (cytosol)
   Genes: SAG0353_RS120815

41. anteisoheptadecanoyl-lipoteichoic acid synthesis (n=24), linked, N-acetylglucosamine substituted (TECA5SAI17), EC 2.7.8.-
   Anteisoheptadecanoyllipoteichoic acid (n=24), linked, unsubstituted + 24 UDP-N-acetyl-alpha-D-glucosamine(2-) ⇌ Anteisoheptadecanoyllipoteichoic acid (n=24), linked, N-acetyl-D-glucosamine + 24 proton + 24 UDP  (cytosol)
   Genes: SAG0353_RS114280

42. Myristoyl-lipoteichoic acid synthesis n=24 unlinked D-alanine substituted (TECA3S140)
   24 D-alanine + 24 ATP + Myristoyllipoteichoic acid (n=24), linked, unsubstituted → 24 AMP + 24 Water + Myristoyllipoteichoic acid (n=24), linked, D-alanine substituted + 24 Diphosphate  (cytosol)
   Genes: SAG0353_RS120815

43. Palmitoyl-lipoteichoic acid synthesis n=24 unlinked D-alanine substituted (TECA3S160)
   24 D-alanine + 24 ATP + Palmitoyllipoteichoic acid (n=24), linked, unsubstituted → 24 AMP + 24 Water + Palmitoyllipoteichoic acid (n=24), linked, D-alanine substituted + 24 Diphosphate  (cytosol)
   Genes: SAG0353_RS120815

44. Anteisopentadecanoyl-lipoteichoic acid synthesis n=24 unlinked D-alanine substituted (TECA3SAI15)
   Anteisopentadecanoyllipoteichoic acid (n=24), linked, unsubstituted + 24 D-alanine + 24 ATP → Anteisopentadecanoyllipoteichoic acid (n=24), linked, D-alanine substituted + 24 AMP + 24 Water + 24 Diphosphate  (cytosol)
   Genes: SAG0353_RS120815

45. Isotetradecanoyl-lipoteichoic acid synthesis n=24 unlinked D-alanine substituted (TECA3SI14)
   24 D-alanine + 24 ATP + Isotetradecanoyllipoteichoic acid (n=24), linked, unsubstituted → 24 AMP + 24 Water + Isotetradecanoyllipoteichoic acid (n=24), linked, D-alanine substituted + 24 Diphosphate  (cytosol)
   Genes: SAG0353_RS120815

46. Isopentadecanoyl-lipoteichoic acid synthesis n=24 unlinked D-alanine substituted (TECA3SI15)
   24 D-alanine + 24 ATP + Isopentadecanoyllipoteichoic acid (n=24), linked, unsubstituted → 24 AMP + 24 Water + Isopentadecanoyllipoteichoic acid (n=24), linked, D-alanine substituted + 24 Diphosphate  (cytosol)
   Genes: SAG0353_RS120815

47. Isohexadecanoyl-lipoteichoic acid synthesis n=24 unlinked D-alanine substituted (TECA3SI16)
   24 D-alanine + 24 ATP + Isohexadecanoyllipoteichoic acid (n=24), linked, unsubstituted → 24 AMP + 24 Water + Isohexadecanoyllipoteichoic acid (n=24), linked, D-alanine substituted + 24 Diphosphate  (cytosol)
   Genes: SAG0353_RS120815

48. myristoyl-lipoteichoic acid synthesis (n=24), linked, N-acetylglucosamine substituted (TECA5S140), EC 2.7.8.-
   Myristoyllipoteichoic acid (n=24), linked, unsubstituted + 24 UDP-N-acetyl-alpha-D-glucosamine(2-) ⇌ 24 proton + Myristoyllipoteichoic acid (n=24), linked, N-acetyl-D-glucosamine + 24 UDP  (cytosol)
   Genes: SAG0353_RS114280

49. palmitoyl-lipoteichoic acid synthesis (n=24), linked, N-acetylglucosamine substituted (TECA5S160), EC 2.7.8.-
   Palmitoyllipoteichoic acid (n=24), linked, unsubstituted + 24 UDP-N-acetyl-alpha-D-glucosamine(2-) ⇌ 24 proton + Palmitoyllipoteichoic acid (n=24), linked, N-acetyl-D-glucosamine + 24 UDP  (cytosol)
   Genes: SAG0353_RS114280

50. anteisopentadecanoyl-lipoteichoic acid synthesis (n=24), linked, N-acetylglucosamine substituted (TECA5SAI15), EC 2.7.8.-
   Anteisopentadecanoyllipoteichoic acid (n=24), linked, unsubstituted + 24 UDP-N-acetyl-alpha-D-glucosamine(2-) ⇌ Anteisopentadecanoyllipoteichoic acid (n=24), linked, N-acetyl-D-glucosamine + 24 proton + 24 UDP  (cytosol)
   Genes: SAG0353_RS114280

51. isotetradecanoyl-lipoteichoic acid synthesis (n=24), linked, N-acetylglucosamine substituted (TECA5SI14), EC 2.7.8.-
   Isotetradecanoyllipoteichoic acid (n=24), linked, unsubstituted + 24 UDP-N-acetyl-alpha-D-glucosamine(2-) ⇌ 24 proton + Isotetradecanoyllipoteichoic acid (n=24), linked, N-acetyl-D-glucosamine + 24 UDP  (cytosol)
   Genes: SAG0353_RS114280

52. isopentadecanoyl-lipoteichoic acid synthesis (n=24), linked, N-acetylglucosamine substituted (TECA5SI15), EC 2.7.8.-
   Isopentadecanoyllipoteichoic acid (n=24), linked, unsubstituted + 24 UDP-N-acetyl-alpha-D-glucosamine(2-) ⇌ 24 proton + Isopentadecanoyllipoteichoic acid (n=24), linked, N-acetyl-D-glucosamine + 24 UDP  (cytosol)
   Genes: SAG0353_RS114280

53. isohexadecanoyl-lipoteichoic acid synthesis (n=24), linked, N-acetylglucosamine substituted (TECA5SI16), EC 2.7.8.-
   Isohexadecanoyllipoteichoic acid (n=24), linked, unsubstituted + 24 UDP-N-acetyl-alpha-D-glucosamine(2-) ⇌ 24 proton + Isohexadecanoyllipoteichoic acid (n=24), linked, N-acetyl-D-glucosamine + 24 UDP  (cytosol)
   Genes: SAG0353_RS114280

54. UDP-N-acetylenolpyruvoylglucosamine reductase (UAPGR), EC 1.1.1.158
   proton + Nicotinamide adenine dinucleotide phosphate - reduced + UDP-N-acetyl-3-O-(1-carboxyvinyl)-D-glucosamine → Nicotinamide adenine dinucleotide phosphate + UDP-N-acetylmuramate  (cytosol)
   Genes: SAG0353_RS113305 or murB [WP_000598027.1]

55. UDP-N-acetylmuramoyl-L-alanine synthetase (UAMAS), EC 6.3.2.8
   L-alanine + ATP + UDP-N-acetylmuramate → ADP + proton + hydrogenphosphate + UDP-N-acetylmuramoyl-L-alanine  (cytosol)
   Genes: SAG0353_RS116510

56. UDP-N-acetylmuramoyl-L-alanyl-D-glutamate synthetase (UAMAGS), EC 6.3.2.9
   ATP + D-Glutamate + UDP-N-acetylmuramoyl-L-alanine → ADP + proton + hydrogenphosphate + UDP-N-acetylmuramoyl-L-alanyl-D-glutamate  (cytosol)
   Genes: SAG0353_RS112920 or murD [WP_000849681.1]

57. UDP-N-acetylmuramoyl-L-alanyl-D-glutamate:L-lysine ligase (AMAGLL)
   ATP + L-lysine + UDP-N-acetylmuramoyl-L-alanyl-D-glutamate ⇌ ADP + proton + hydrogenphosphate + UDP-N-acetylmuramoyl-L-alanyl-alpha-D-glutamyl-L-lysine  (cytosol)
   Genes: QOR44_RS02240 [WP_000412414.1] or SAG0353_RS121840

58. UDP-N-acetylmuramoyl-L-alanyl-D-glutamyl-meso-2,6-diaminopimelate synthetase (UAAGDS), EC 6.3.2.13
   meso-2,6-Diaminoheptanedioate + ATP + UDP-N-acetylmuramoyl-L-alanyl-D-glutamate → ADP + proton + hydrogenphosphate + UDP-N-acetylmuramoyl-L-alanyl-D-gamma-glutamyl-meso-2,6-diaminopimelate  (cytosol)

59. UDP-N-acetylmuramoyl-L-alanyl-D-glutamyl-meso-2,6-diaminopimeloyl-D-alanyl-D-alanine synthetase (UGMDDS), EC 6.3.2.15
   D-Alanyl-D-alanine + ATP + UDP-N-acetylmuramoyl-L-alanyl-D-gamma-glutamyl-meso-2,6-diaminopimelate → ADP + proton + hydrogenphosphate + UDP-N-acetylmuramoyl-L-alanyl-D-glutamyl-meso-2,6-diaminopimeloyl-D-alanyl-D-alanine  (cytosol)

60. Undecaprenyl diphosphate synthase (UDCPDPS), EC 2.5.1.31
   Farnesyl diphosphate + 8 Isopentenyl diphosphate → 8 Diphosphate + Undecaprenyl diphosphate  (cytosol)
   Genes: SAG0353_RS120450